One subsystem of Generated by homology with MetaCyc database (JunGeng/Microbiota-D3), a genome-scale metabolic model of Clostridiales bacterium: 4 reactions and 4 genes.

reaction | equation | compartment | EC | gene rule | PMID
UDP-N-acetylmuramoyl-L-alanyl-D-glutamyl-meso-2,6-diaminopimelyl-D-alanyl-D-alanine:di-trans,poly-cis-undecaprenyl phosphate phospho-N-acetylmuramoyl-pentapeptide-transferase | UDP-N-acetyl-alpha-D-muramoyl-L-alanyl-gamma-D-glutamyl-L-lysyl-D-alanyl-D-alanine + di-trans,octa-cis-undecaprenyl phosphate ⇌ undecaprenyl-diphospho-N-acetylmuramoyl-L-alanyl-gamma-D-glutamyl-L-lysyl- D-alanyl-D-alanine + UMP | system | 2.7.8.13 | WP_008724821.1 | -
UDP-N-acetylglucosamine--N-acetylmuramyl-(pentapeptide) pyrophosphoryl-undecaprenol N-acetylglucosamine transferase | undecaprenyl-diphospho-N-acetylmuramoyl-L-alanyl-gamma-D-glutamyl-L-lysyl- D-alanyl-D-alanine + UDP-N-acetyl-alpha-D-glucosamine → ditrans,octacis-undecaprenyldiphospho-N-acetyl-(N-acetyl-beta-D-glucosaminyl)muramoyl-L-alanyl-gamma-D-glutamyl-L-lysyl-D-alanyl-D-alanine + H+ + UDP | system | 2.4.1.227 | WP_008720727.1 | -
peptidoglycan glycosyltransferase | 2 ditrans,octacis-undecaprenyldiphospho-N-acetyl-(N-acetylglucosaminyl)muramoyl-L-alanyl-gamma-D-isoglutaminyl-L-lysyl-(glycyl)5-D-alanyl-D-alanine → a peptidoglycan dimer (S. aureus) + H+ + di-trans,octa-cis-undecaprenyl diphosphate | system | 2.4.1.129 | WP_040380210.1 | -
peptidoglycan DD transpeptidase | 2 a peptidoglycan dimer (S. aureus) → a peptidoglycan with D,D cross-link (S. aureus) + D-alanine | system | 3.4.16.4 | WP_040380210.1 or WP_083795311.1 | -

Genes: WP_008720727.1, WP_008724821.1, WP_040380210.1, WP_083795311.1

Subsystem: peptidoglycan biosynthesis II (staphylococci)